AGORA2 Bacteroides dorei ERR2230082: Inositol phosphate metabolism
Organism: Bacteroides dorei ERR2230082
4 reactions and 2 genes.

1. Myo-inositol-1-phosphate isomerase, EC 5.5.1.4
   1D-myo-inositol 1-phosphate(2-) <=> D-Glucose 6-phosphate  (cytosol)
   Genes: ERR2230082.contigs.RAST.CDS.3077

2. Myo-Inositol 1-Phosphatase, EC 3.1.3.25
   H2O + 1D-myo-inositol 1-phosphate(2-) => myo-inositol + phosphate  (cytosol)
   Genes: ERR2230082.contigs.RAST.CDS.2617

3. Myo-Inositol 3-Phosphatase, EC 3.1.3.25
   H2O + 1D-myo-inositol 3-phosphate(2-) => myo-inositol + phosphate  (cytosol)
   Genes: ERR2230082.contigs.RAST.CDS.2617

4. Myo-Inositol 4-Phosphatase, EC 3.1.3.25
   H2O + 1D-myo-inositol 4-phosphate(2-) => myo-inositol + phosphate  (cytosol)
   Genes: ERR2230082.contigs.RAST.CDS.2617

Genes: ERR2230082.contigs.RAST.CDS.3077, ERR2230082.contigs.RAST.CDS.2617